KBase model GCF_000024865.1: Riboflavin metabolism
Organism: Streptosporangium roseum DSM 43021
9 reactions and 5 genes.
The model file names no subsystems; reactions are grouped by the subsystem or pathway that their identifiers have in BiGG, VMH, KEGG or MetaCyc, so a group may be only a fragment of its pathway.

- D-Ribulose5-phosphate => Formate + H+ + 3-4-dihydroxy-2-butanone4-phosphate in the cytosol. D-ribulose 5-phosphate formate-lyase (L-3,4-dihydroxybutan-2-one 4-phosphate-forming) (EC 4.1.99.12), encoded by SROS_RS13735. KEGG R07281.
- 4--1-D-Ribitylamino-5-aminouracil + 3-4-dihydroxy-2-butanone4-phosphate <=> 2 H2O + Phosphate + H+ + 6-7-Dimethyl-8--1-D-ribityllumazine in the cytosol. 5-amino-6-(D-ribitylamino)uracil butanedionetransferase (EC 2.5.1.78), encoded by SROS_RS13740. KEGG R04457.
- H+ + 2 6-7-Dimethyl-8--1-D-ribityllumazine => Riboflavin + 4--1-D-Ribitylamino-5-aminouracil in the cytosol. 6,7-Dimethyl-8-(1-D-ribityl)lumazine:6,7-dimethyl-8-(1-D-ribityl)lumazine 2,3-butanediyltransferase (EC 2.5.1.9), encoded by SROS_RS13725. KEGG R00066.
- ATP + Riboflavin <=> ADP + FMN + H+ in the cytosol. ATP:riboflavin 5'-phosphotransferase (EC 2.7.1.26), encoded by SROS_RS10295. KEGG R00549.
- ATP + FMN => PPi + FAD in the cytosol. ATP:FMN adenylyltransferase (EC 2.7.7.2), encoded by SROS_RS10295. KEGG R00161.
- 3 H2O + GTP => PPi + Formate + 3 H+ + 2,5-Diamino-6-(5'-phosphoribosylamino)-4-pyrimidineone in the cytosol. GTP 7,8-8,9-dihydrolase (diphosphate-forming) (EC 3.5.4.25), encoded by SROS_RS13735. KEGG R00425.
- H2O + H+ + 2,5-Diamino-6-(5'-phosphoribosylamino)-4-pyrimidineone => NH3 + 5-Amino-6--5-phosphoribosylaminouracil in the cytosol. 2,5-Diamino-6-hydroxy-4-(5-phosphoribosylamino)-pyrimidine 2-aminohydrolase (EC 3.5.4.26), encoded by SROS_RS13720. KEGG R03459.
- NADP + 5-Amino-6--5-phosphoribitylaminouracil <=> NADPH + H+ + 5-Amino-6--5-phosphoribosylaminouracil in the cytosol. 5-amino-6-(5-phosphoribitylamino)uracil:NADP+ 1'-oxidoreductase (EC 1.1.1.193), encoded by SROS_RS13720. KEGG R03458.
- H2O + 5-Amino-6--5-phosphoribitylaminouracil => Phosphate + 4--1-D-Ribitylamino-5-aminouracil in the cytosol. pyrimidine phosphatase (EC 3.1.3.-, 3.1.3.104), no gene assigned. KEGG R07280.